SRR9219985.asm1 (Gibbons-Lab/2021_microbiome_course_data): Energy Metabolism
Organism: an organism or community that the file does not name
7 reactions and 15 genes.
The model file names no subsystems; reactions are grouped by the subsystem or pathway that their identifiers have in BiGG, VMH, KEGG or MetaCyc, so a group may be only a fragment of its pathway.

1. Cytochrome-c oxidase (2 protons translocated) periplasm, EC 1.9.3.1
   2 Ferrocytochrome C [cytosol] + 4 H+ [cytosol] + 0.5 O2 [cytosol] => 2 Ferricytochrome c [cytosol] + H2O [cytosol] + 2 H+ [periplasm]
   Genes: k141_48_61 and k141_48_62

2. Cytochrome b Cytochrome c electron transfer
   Ferricytochrome c + Ferrocytochrome c C42H53FeN8O6S2 <=> Ferricytochrome b + Ferrocytochrome C  (cytosol)
   Genes: k141_176_22

3. Cytochrome b Menaquinone oxidoreductase
   2 Ferricytochrome b [cytosol] + Menaquinol 8 [cytosol] => 2 Ferrocytochrome c C42H53FeN8O6S2 [cytosol] + 2 H+ [periplasm] + Menaquinone 8 [cytosol]
   Genes: k141_210_52

4. Menaquinone:FAD oxidoreductase
   FADH2 + Menaquinone 8 => FAD + Menaquinol 8  (cytosol)
   Genes: k141_149_158 or k141_210_80 or k141_210_81

5. Menaquinone cytochrome oxidoreductase (periplasmic) 3 proton translocated / 2e-
   2 Ferricytochrome c [cytosol] + H+ [cytosol] + Menaquinol 8 [cytosol] => 2 Ferrocytochrome C [cytosol] + 3 H+ [periplasm] + Menaquinone 8 [cytosol]
   Genes: k141_109_25

6. Formate Dehydrogenase (menaquinone-8) (periplasm) 2 protons, EC 1.2.2.1
   Formate [periplasm] + 3 H+ [cytosol] + Menaquinone 8 [cytosol] => CO2 [periplasm] + 2 H+ [periplasm] + Menaquinol 8 [cytosol]
   Genes: k141_59_63 and k141_59_64

7. Hydrogenase (menaquinone8: 2 protons)
   Hydrogen [cytosol] + 2 H+ [cytosol] + Menaquinone 8 [cytosol] => 2 H+ [extracellular space] + Menaquinol 8 [cytosol]
   Genes: k141_0_63 and k141_156_14 and k141_156_15 and k141_39_70 and k141_40_23